One subsystem of Alistipes onderdonkii DSM 19147 (Venkateshwaran-32/microbiome_butyrate_production_research-), a genome-scale metabolic model of Alistipes onderdonkii WAL 8169 = DSM 19147: 9 reactions and 13 genes.

1. Acetoacetyl Coenzyme A:Acetate Coa-Transferase, EC 6.2.1.16
   acetoacetate + ATP + CoA → Acetoacetyl-CoA + AMP + Diphosphate  (cytoplasm)
   Genes: unknown gene and (g.29550.CDS.1946 or g.29550.CDS.3153 or g.29550.CDS.2060)

2. 2-Methylisocitrate Dehydratase, EC 4.2.1.99
   (Z)-but-2-ene-1,2,3-tricarboxylate + H2O ⇌ (2S,3R)-3-hydroxybutane-1,2,3-tricarboxylate  (cytoplasm)
   Genes: g.29550.CDS.173

3. Methylmalonyl-CoA mutase, EC 5.4.99.2
   Succinyl-CoA ⇌ (R)-methylmalonyl-CoA(5-)  (cytoplasm)
   Genes: g.29550.CDS.2316 or g.29550.CDS.2248

4. methylmalonyl-CoA epimerase, EC 5.1.99.1
   (R)-methylmalonyl-CoA(5-) ⇌ (S)-methylmalonyl-CoA(5-)  (cytoplasm)
   Genes: g.29550.CDS.1

5. S 2 Methyl 3 oxopropanoyl CoA pyruvate carboxyltransferase
   (S)-methylmalonyl-CoA(5-) + pyruvate ⇌ Oxaloacetate + Propanoyl-CoA  (cytoplasm)
   Genes: g.29550.CDS.2258

6. Malonyl CoA pyruvate carboxytransferase
   Malonyl-CoA + pyruvate ⇌ Acetyl-CoA + Oxaloacetate  (cytoplasm)
   Genes: g.29550.CDS.2258

7. 3-Oxopropanoate:NADP+ oxidoreductase (decarboxylating, CoA-acetylating)
   CoA + 3-oxopropanoate + NADP+ ⇌ H+ + Malonyl-CoA + NADPH  (cytoplasm)
   Genes: g.29550.CDS.2069

8. 2-Oxobutanoate formate lyase, EC 2.3.1.54
   2-Oxobutanoate + CoA → Formate + Propanoyl-CoA  (cytoplasm)
   Genes: g.29550.CDS.1427 or g.29550.CDS.694 or g.29550.CDS.842

9. Propionate kinase, EC 2.7.2.1
   ADP + Propanoyl phosphate ⇌ ATP + propionate  (cytoplasm)
   Genes: g.29550.CDS.3212

Subsystem: Propanoate metabolism